Methionine and cysteine metabolism in Escherichia coli P0304777 9
Subsystem of AGORA2 Escherichia coli P0304777 9, a genome-scale metabolic model of Escherichia coli P0304777 9, version 2.01. It holds 20 reactions and 22 genes.

1. Methyltransferase, EC 2.1.1.-
   5 Methyltetrahydropteroyltri L glutamate + S-Adenosyl-L-homocysteine + H+ ⇌ S-Adenosyl-L-methionine + Tetrahydropteroyltri L glutamate  (cytosol)
   Genes: ECP03047779_RS20460

2. S-adenosylhomocysteine nucleosidase reversible, EC 3.2.2.9
   S-Adenosyl-L-homocysteine + H2O ⇌ Adenine + S-Ribosyl-L-homocysteine  (cytosol)
   Genes: ECP03047779_RS00795 and ECP03047779_RS00795

3. S-ribosylhomocysteine cleavage enzyme, EC 4.4.1.21
   S-Ribosyl-L-homocysteine → 4,5-dihydroxy-2,3-pentanedione + L-homocysteine  (cytosol)
   Genes: ECP03047779_RS14230

4. Cystathionine Beta-Synthase, EC 4.2.1.22
   L-homocysteine + L-serine → L-cystathionine + H2O  (cytosol)
   Genes: 1116170.3.2521_5.peg or 1116170.3.2527_7.peg

5. cystathionine b-lyase, EC 4.4.1.8
   L-cystathionine + H2O → L-homocysteine + Ammonium + Pyruvate  (cytosol)
   Genes: 1116170.3.3165_18.peg

6. Methionine Synthase, EC 2.1.1.13
   5-Methyltetrahydrofolate + L-homocysteine → H+ + L-methionine + 5,6,7,8-Tetrahydrofolate  (cytosol)
   Genes: 1116170.3.4219.peg

7. Methionine Adenosyltransferase, EC 2.5.1.6
   ATP + H2O + L-methionine → S-Adenosyl-L-methionine + phosphate + Diphosphate  (cytosol)
   Genes: ECP03047779_RS15700

8. L-methionine-S-oxide reductase, reversible, EC 1.8.4.13, 1.8.4.14
   L-Methionine Sulfoxide + Reduced thioredoxin ⇌ H2O + L-methionine + Oxidized thioredoxin  (cytosol)
   Genes: ECP03047779_RS22650

9. cysteine synthase (Thiosulfate), EC 2.5.1.47
   O-Acetyl-L-serine + Reduced thioredoxin + thiosulfate(2-) ⇌ Acetate + L-cysteine + H+ + Sulfite + Oxidized thioredoxin  (cytosol)
   Genes: ECP03047779_RS12845

10. Cysteine Desulfhydrase, EC 4.4.1.1
   L-cysteine + H2O → Hydrogen sulfide + Ammonium + Pyruvate  (cytosol)
   Genes: ECP03047779_RS16120

11. cysteine synthase, EC 2.5.1.47
   O-Acetyl-L-serine + Hydrogen sulfide → Acetate + L-cysteine + H+  (cytosol)
   Genes: 1116170.3.2521_5.peg or 1116170.3.2527_7.peg

12. O-Acetyl-L-homoserine succinate-lyase (adding cysteine), EC 2.5.1.48
   O-Acetyl-L-homoserine + L-cysteine → Acetate + L-cystathionine + H+  (cytosol)
   Genes: 1116170.3.4143.peg

13. O-succinylhomoserine lyase reversible, EC 4.2.99.9
   L-cysteine + O-Succinyl-L-homoserine ⇌ L-cystathionine + H+ + Succinate  (cytosol)
   Genes: ECP03047779_RS21085

14. O-succinylhomoserine lyase (elimination), reversible, EC 4.2.99.9
   H2O + O-Succinyl-L-homoserine ⇌ 2-Oxobutanoate + H+ + Ammonium + Succinate  (cytosol)
   Genes: ECP03047779_RS21085

15. 5 methyltetrahydropteroyltriglutamate homocysteine S methyltransferase, EC 2.1.1.14
   5 Methyltetrahydropteroyltri L glutamate + L-homocysteine → L-methionine + Tetrahydropteroyltri L glutamate  (cytosol)
   Genes: 1116170.3.4025_18.peg

16. homoserine O-succinyltransferase, EC 2.3.1.46
   L-homoserine + Succinyl-CoA → CoA + O-Succinyl-L-homoserine  (cytosol)
   Genes: 1116170.3.4212.peg

17. RE3009C
   Phosphoadenosine phosphosulfate + Reduced thioredoxin → 2 H+ + adenosine 3,5-bismonophosphate(4-) + Sulfite + Oxidized thioredoxin  (cytosol)
   Genes: unknown gene and ECP03047779_RS14655

18. Serine acetyltransferase (EC 2.3.1.30)
   Acetyl-CoA + L-serine → O-Acetyl-L-serine + CoA  (cytosol)
   Genes: 1116170.3.344_4.peg or 1116170.3.3753_1.peg

19. 2-keto-4-methylthiobutyrate transamination, EC 2.6.1.5, 2.6.1.57
   2-keto-4-methylthiobutyrate + L-glutamate → 2-Oxoglutarate + L-methionine  (cytosol)
   Genes: ECP03047779_RS03075

20. L-Serine Ammonia-Lyase Ec:4.3.1.17
   L-serine → Ammonium + Pyruvate  (cytosol)
   Genes: (ECP03047779_RS14870 or ECP03047779_RS09900 or ECP03047779_RS16695) and (ECP03047779_RS14870 or ECP03047779_RS09900 or ECP03047779_RS16695)